One subsystem of 1507806.50 (emmamglass/Bacterial_Pathogens_GENRE_Database), a genome-scale metabolic model of Campylobacter fetus subsp. testudinum: 5 reactions and 9 genes.
The model file names no subsystems; reactions are grouped by the subsystem or pathway that their identifiers have in BiGG, VMH, KEGG or MetaCyc, so a group may be only a fragment of its pathway.
The model names genes by KEGG entries, such as cfp:CR44_05280. These are probably homologs, not this organism's own genes.

1. Hydorogen-peroxide:hydrogen-peroxide oxidoreductase, EC 1.11.1.21, 1.11.1.6
   2 3-Hydroxyanthranilate + 4 O2 => 2 O2- + Cinnavalininate + 2 H2O2 + 2 H+  (cytosol)
   Genes: cfp:CR44_05280 or rsa:RSal33209_0845 or camp:CFT03427_1708

2. Indole Acetamide Hydrolase, EC 3.5.1.4
   Indole-3-acetamide + H2O => Indoleacetate + NH3  (cytosol)
   Genes: lagg:B0E33_10030 or cfp:CR44_08755 or mvq:MYVA_1393 or cad:Curi_c17470

3. 3-Indoleacetonitrile aminohydrolase, EC 3.5.5.1
   3-Indoleacetonitrile + 2 H2O <=> NH3 + Indoleacetate  (cytosol)
   Genes: camp:CFT03427_0618

4. 2-Aminomuconate Aminohydrolase, EC 3.5.99.5
   o-Aminomuconate + H2O => 4-Oxalocrotonate + NH3  (cytosol)
   Genes: ncb:C0V82_23415

5. R08609, EC 2.5.1.-
   indol => Indoleacetate  (cytosol)

Subsystem: Tryptophan metabolism